One subsystem of 45979.5 (emmamglass/ProbioticsAndWomensHealth), a genome-scale metabolic model of Nocardia pseudobrasiliensis: 5 reactions and 4 genes.
The model file names no subsystems; reactions are grouped by the subsystem or pathway that their identifiers have in BiGG, VMH, KEGG or MetaCyc, so a group may be only a fragment of its pathway.
Gene identifiers with a prefix, such as glo:Glov_2207, appear to be sequence matches in KEGG and can belong to other species.

- kdo2-lipid iva + Dodecanoyl-ACP ⇌ Lauroyl-KDO2-lipid IV(A) + ACP in the cytosol. LAUROYLACYLTRAN-RXN (EC 2.3.1.-, 2.3.1.241), encoded by glo:Glov_2207.
- D-Glycero-D-manno-heptose1-phosphate + ATP → ADP-D-glycero-D-manno-heptose + PPi in the cytosol. D-glycero-D-manno-hepose 1-phosphate adenyltransferase (EC 2.7.7.70), encoded by mpa:MAP_3252.
- D-Glycero-D-manno-heptose7-phosphate + ATP ⇌ D-Glycero-D-manno-heptose1-7-bisphosphate + ADP + H+ in the cytosol. D-glycero-D-manno-heptose 7-phosphate kinase (EC 2.7.1.167), encoded by mpa:MAP_3252.
- UDP-2,3-bis(3-hydroxytetradecanoyl)glucosamine + Lipid X ⇌ Lipid A disaccharide + UDP in the cytosol. Udp-2,3-Bis(3-Hydroxytetradecanoyl)Glucosamine:2,3-Bis-(3-Hydroxytetradecanoyl)-Alpha-D-Glucosaminyl-1-Phosphate 2,3-Bis(3-Hydroxytetradecanoyl)-Glucosaminyltransferase (EC 2.4.1.182), encoded by bacc:BRDCF_p905.
- Lipid A disaccharide + ATP ⇌ Lipid IV(A) + ADP + H+ in the cytosol. Lipid-A 4'-Kinase (EC 2.7.1.130), encoded by vei:Veis_4893.

Subsystem: Lipopolysaccharide biosynthesis